One subsystem of EMBL GEMs Kingella denitrificans ATCC 33394, a genome-scale metabolic model of Kingella denitrificans ATCC 33394: 30 reactions and 14 genes.
The model file names no subsystems; reactions are grouped by the subsystem or pathway that their identifiers have in BiGG, VMH, KEGG or MetaCyc, so a group may be only a fragment of its pathway.

reaction | equation | compartment | EC | gene rule | PMID
Acetaldehyde reversible transport | Acetaldehyde [extracellular space] <=> Acetaldehyde [cytosol] | several | - | none (spontaneous) | -
L alanine reversible transport via proton symport | L-Alanine [extracellular space] + H+ [extracellular space] <=> L-Alanine [cytosol] + H+ [cytosol] | several | - | I6I17_RS11075 [WP_003783004_1] or I6I17_RS02285 [WP_040564399_1] | -
ARGtiDF | L-Arginine [extracellular space] <=> L-Arginine [cytosol] | several | - | - | -
Aspartate transport via proton symport (2 H) | L-Aspartate [extracellular space] + 2 H+ [extracellular space] => L-Aspartate [cytosol] + 2 H+ [cytosol] | several | - | I6I17_RS10225 [WP_003782729_1] | -
Benzoate transport (diffusion) | Benzoate [extracellular space] <=> Benzoate [cytosol] | several | - | none (spontaneous) | -
Choline transport via proton symport | Choline [extracellular space] + H+ [extracellular space] <=> Choline [cytosol] + H+ [cytosol] | several | - | - | -
CO2 transporter via diffusion | CO2 [extracellular space] <=> CO2 [cytosol] | several | - | none (spontaneous) | -
D lactate transport via proton symport | H+ [extracellular space] + D-Lactate [extracellular space] <=> H+ [cytosol] + D-Lactate [cytosol] | several | - | I6I17_RS08965 [WP_003782331_1] | -
Fumarate transport via proton symport (2 H) | Fumarate [extracellular space] + 2 H+ [extracellular space] => Fumarate [cytosol] + 2 H+ [cytosol] | several | - | I6I17_RS10225 [WP_003782729_1] | -
D-glucose transport in via proton symport | D-Glucose [extracellular space] + H+ [extracellular space] => D-Glucose [cytosol] + H+ [cytosol] | several | - | I6I17_RS09015 [WP_003782345_1] | -
Glycolate transport via proton symport, reversible | Glycolate [extracellular space] + H+ [extracellular space] <=> Glycolate [cytosol] + H+ [cytosol] | several | - | - | -
Glycine reversible transport via proton symport | Glycine [extracellular space] + H+ [extracellular space] <=> Glycine [cytosol] + H+ [cytosol] | several | - | I6I17_RS02285 [WP_040564399_1] | -
H2O transport via diffusion | H2O [extracellular space] <=> H2O [cytosol] | several | - | none (spontaneous) | -
H2St | Hydrogen sulfide [extracellular space] <=> Hydrogen sulfide [cytosol] | several | - | none (spontaneous) | -
Potassium reversible transport  via proton symport | H+ [extracellular space] + Potassium [extracellular space] => H+ [cytosol] + Potassium [cytosol] | several | - | I6I17_RS05905 [WP_040564149_1] | -
Malate transport via proton symport (2 H) | 2 H+ [extracellular space] + L-Malate [extracellular space] => 2 H+ [cytosol] + L-Malate [cytosol] | several | - | I6I17_RS10225 [WP_003782729_1] | -
Sodium proton antiporter  HNA is 11 | Sodium [cytosol] + H+ [extracellular space] => H+ [cytosol] + Sodium [extracellular space] | several | - | nhaC [WP_003782314_1] | -
Sodium proton antiporter (H:NA is 1.5) | 2 Sodium [cytosol] + 3 H+ [extracellular space] => 3 H+ [cytosol] + 2 Sodium [extracellular space] | several | - | I6I17_RS01485 [WP_003783672_1] | -
Ammonia reversible transport | Ammonium [extracellular space] <=> Ammonium [cytosol] | several | - | none (spontaneous) | -
NO transport (diffusion) | Nitric oxide [extracellular space] <=> Nitric oxide [cytosol] | several | - | - | -
O2 transport  diffusion | O2 [extracellular space] <=> O2 [cytosol] | several | - | none (spontaneous) | -
Phosphate reversible transport via symport | H+ [extracellular space] + Phosphate [extracellular space] <=> H+ [cytosol] + Phosphate [cytosol] | several | - | I6I17_RS07830 [WP_003781927_1] | -
Na+/Proline-L symporter | Sodium [extracellular space] + L-Proline [extracellular space] => Sodium [cytosol] + L-Proline [cytosol] | several | - | putP [WP_003782715_1] | -
L-serine via sodium symport | Sodium [extracellular space] + L-Serine [extracellular space] => Sodium [cytosol] + L-Serine [cytosol] | several | - | sstT [WP_003784680_1] | -
Spermidine transport out via proton antiport | Spermidine [cytosol] + H+ [extracellular space] => H+ [cytosol] + Spermidine [extracellular space] | several | - | I6I17_RS01510 [WP_040564372_1] | -
Succinate transport via proton symport (2 H) | 2 H+ [extracellular space] + Succinate [extracellular space] => 2 H+ [cytosol] + Succinate [cytosol] | several | - | I6I17_RS10225 [WP_003782729_1] | -
Succinate transport via proton symport | H+ [extracellular space] + Succinate [extracellular space] <=> H+ [cytosol] + Succinate [cytosol] | several | - | I6I17_RS01945 [WP_003783859_1] | -
Thiamine transport in via proton symport | H+ [extracellular space] + Thiamin [extracellular space] => H+ [cytosol] + Thiamin [cytosol] | several | - | - | -
L-threonine  via sodium symport | Sodium [extracellular space] + L-Threonine [extracellular space] => Sodium [cytosol] + L-Threonine [cytosol] | several | - | sstT [WP_003784680_1] | -
Uracil transport via facilated diffusion | Uracil [extracellular space] <=> Uracil [cytosol] | several | - | WP_040564792.1 | -

Subsystem: Transport, extracellular